One subsystem of H. lacustris v0.0.1 (asaldivar93/haematococcus_lacustris), a genome-scale metabolic model of an organism or community that the file does not name: 359 reactions and 24 genes (part 2 of 4).

- Digalactosyldiacylglycerol (1-(9Z,12Z)-octadecadienoyl,2-hexadecanoyl, 18:2(9Z,12Z)/16:0) + 2 Reduced ferredoxin + 2 H+ + O2 -> Digalactosyldiacylglycerol (1-(9Z,12Z,15Z)-octadecatrienoyl,2-hexadecanoyl, 18:3(9Z,12Z,15Z)/16:0) + 2 Oxidized ferredoxin + 2 H2O in the chloroplast. omega-3 desaturase (18:3(9Z,12Z,15Z)/16:0) (DGDG), encoded by KAJ9518868.1. MetaNetX MNXR97300.
- Digalactosyldiacylglycerol (1-(9Z,12Z,15Z)-octadecatrienoyl,2-hexadecanoyl, 18:3(9Z,12Z,15Z)/16:0) + H2O -> D-Galactose + Monogalactosyldiacylglycerol (1-(9Z,12Z,15Z)-octadecatrienoyl,2-hexadecanoyl, 18:3(9Z,12Z,15Z)/16:0) in the chloroplast. digalactosyl-diacylglycerol galactohydrolase (18:3(9Z,12Z,15Z)/16:0), encoded by KAJ9521015.1. MetaNetX MNXR97291.
- 1,2-Diacyl-sn-glycerol (1-(9Z)-octadecenoyl,2-hexadecanoyl, 18:1(9Z)/16:0) + UDP-6-sulfoquinovose -> H+ + Sulfoquinovosyldiacylglycerol (1-(9Z)-octadecenoyl,2-hexadecanoyl, 18:1(9Z)/16:0) + UDP in the chloroplast. sulfolipid synthase (18:1(9Z)/16:0), encoded by KAJ9516133.1. MetaNetX MNXR104523.
- 2 Reduced ferredoxin + 2 H+ + O2 + Sulfoquinovosyldiacylglycerol (1-(9Z)-octadecenoyl,2-hexadecanoyl, 18:1(9Z)/16:0) -> 2 Oxidized ferredoxin + 2 H2O + Sulfoquinovosyldiacylglycerol (1-(9Z,12Z)-octadecadienoyl,2-hexadecanoyl, 18:2(9Z,12Z)/16:0) in the chloroplast. omega-6 desaturase (18:2(9Z,12Z)/16:0) (SQDG), encoded by KAJ9518868.1. MetaNetX MNXR104525.
- 2 Reduced ferredoxin + 2 H+ + O2 + Sulfoquinovosyldiacylglycerol (1-(9Z,12Z)-octadecadienoyl,2-hexadecanoyl, 18:2(9Z,12Z)/16:0) -> 2 Oxidized ferredoxin + 2 H2O + Sulfoquinovosyldiacylglycerol (1-(9Z,12Z,15Z)-octadecatrienoyl,2-hexadecanoyl, 18:3(9Z,12Z,15Z)/16:0) in the chloroplast. omega-3 desaturase (18:3(9Z,12Z,15Z)/16:0) (SQDG), encoded by KAJ9518868.1. MetaNetX MNXR104524.
- 1-octadec-9-enoyl-sn-glycerol 3-phosphate + cis-hexadec-9-enoyl-[acyl-carrier protein] ((9Z)-n-C16:1) -> acyl carrier protein + 1-(9Z)-octadecenoyl,2-(9Z)-hexadecenoyl-sn-glycerol 3-phosphate in the chloroplast. 1-octadec-9-enoyl-sn-glycerol 3-phosphateO-acyltransferase ((9Z)-C16:1) (ACP substrate), no gene assigned. MetaNetX MNXR95571.
- H2O + 1-(9Z)-octadecenoyl,2-(9Z)-hexadecenoyl-sn-glycerol 3-phosphate -> 1,2-Diacyl-sn-glycerol (1-(9Z)-octadecenoyl,2-(9Z)-hexadecenoyl, 18:1(9Z)/16:1(9Z)) + Phosphate in the chloroplast. phosphatidate phosphatase (18:1(9Z)/16:1(9Z)), encoded by KAJ9528014.1. MetaNetX MNXR102360.
- 1,2-Diacyl-sn-glycerol (1-(9Z)-octadecenoyl,2-(9Z)-hexadecenoyl, 18:1(9Z)/16:1(9Z)) + ATP -> ADP + H+ + 1-(9Z)-octadecenoyl,2-(9Z)-hexadecenoyl-sn-glycerol 3-phosphate in the chloroplast. diacylglycerol kinase (18:1(9Z)/16:1(9Z)), encoded by KAJ9525409.1. MetaNetX MNXR97104.
- 1,2-Diacyl-sn-glycerol (1-(9Z)-octadecenoyl,2-(9Z)-hexadecenoyl, 18:1(9Z)/16:1(9Z)) + UDP-galactose -> H+ + Monogalactosyldiacylglycerol (1-(9Z)-octadecenoyl,2-(9Z)-hexadecenoyl, 18:1(9Z)/16:1(9Z)) + UDP in the chloroplast. monogalactosyldiacylglycerol synthase (18:1(9Z)/16:1(9Z)), encoded by KAJ9507481.1. MetaNetX MNXR101531.
- Monogalactosyldiacylglycerol (1-(9Z)-octadecenoyl,2-(9Z)-hexadecenoyl, 18:1(9Z)/16:1(9Z)) + UDP-galactose -> Digalactosyldiacylglycerol (1-(9Z)-octadecenoyl,2-(9Z)-hexadecenoyl, 18:1(9Z)/16:1(9Z)) + H+ + UDP in the chloroplast. digalactosyldiacylglycerol synthase (18:1(9Z)/16:1(9Z)), encoded by KAJ9525191.1. MetaNetX MNXR97297.
- Digalactosyldiacylglycerol (1-(9Z)-octadecenoyl,2-(9Z)-hexadecenoyl, 18:1(9Z)/16:1(9Z)) + H2O -> D-Galactose + Monogalactosyldiacylglycerol (1-(9Z)-octadecenoyl,2-(9Z)-hexadecenoyl, 18:1(9Z)/16:1(9Z)) in the chloroplast. digalactosyl-diacylglycerol galactohydrolase (18:1(9Z)/16:1(9Z)), encoded by KAJ9521015.1. MetaNetX MNXR97282.
- 2 Reduced ferredoxin + 2 H+ + Monogalactosyldiacylglycerol (1-(9Z)-octadecenoyl,2-(9Z)-hexadecenoyl, 18:1(9Z)/16:1(9Z)) + O2 -> 2 Oxidized ferredoxin + 2 H2O + Monogalactosyldiacylglycerol (1-(9Z,12Z)-octadecadienoyl,2-(9Z)-hexadecenoyl, 18:2(9Z,12Z)/16:1(9Z)) in the chloroplast. omega-6 desaturase (18:2(9Z,12Z)/16:1(9Z)) (MGDG), encoded by KAJ9518868.1. MetaNetX MNXR101545.
- Digalactosyldiacylglycerol (1-(9Z)-octadecenoyl,2-(9Z)-hexadecenoyl, 18:1(9Z)/16:1(9Z)) + 2 Reduced ferredoxin + 2 H+ + O2 -> Digalactosyldiacylglycerol (1-(9Z,12Z)-octadecadienoyl,2-(9Z)-hexadecenoyl, 18:2(9Z,12Z)/16:1(9Z)) + 2 Oxidized ferredoxin + 2 H2O in the chloroplast. omega-6 desaturase (18:2(9Z,12Z)/16:1(9Z)) (DGDG), encoded by KAJ9518868.1. MetaNetX MNXR97309.
- Digalactosyldiacylglycerol (1-(9Z,12Z)-octadecadienoyl,2-(9Z)-hexadecenoyl, 18:2(9Z,12Z)/16:1(9Z)) + H2O -> D-Galactose + Monogalactosyldiacylglycerol (1-(9Z,12Z)-octadecadienoyl,2-(9Z)-hexadecenoyl, 18:2(9Z,12Z)/16:1(9Z)) in the chloroplast. digalactosyl-diacylglycerol galactohydrolase (18:2(9Z,12Z)/16:1(9Z)), encoded by KAJ9521015.1. MetaNetX MNXR97287.
- 1-octadec-9-enoyl-sn-glycerol 3-phosphate + cis-octadec-11-enoyl-[acyl-carrier protein] ((11Z)-n-C18:1) -> acyl carrier protein + 1-(9Z)-octadecenoyl,2-(11Z)-octadecenoyl-sn-glycerol 3-phosphate in the chloroplast. 1-octadec-9-enoyl-sn-glycerol 3-phosphateO-acyltransferase ((11Z)-C18:1) (ACP substrate), no gene assigned. MetaNetX MNXR95572.
- H2O + 1-(9Z)-octadecenoyl,2-(11Z)-octadecenoyl-sn-glycerol 3-phosphate -> 1,2-Diacyl-sn-glycerol (1-(9Z)-octadecenoyl,2-(11Z)-octadecenoyl, 18:1(9Z)/18:1(11Z)) + Phosphate in the chloroplast. phosphatidate phosphatase (18:1(9Z)/18:1(11Z)), chloroplast, encoded by KAJ9528014.1. MetaNetX MNXR102361.
- 1,2-Diacyl-sn-glycerol (1-(9Z)-octadecenoyl,2-(11Z)-octadecenoyl, 18:1(9Z)/18:1(11Z)) + ATP -> ADP + H+ + 1-(9Z)-octadecenoyl,2-(11Z)-octadecenoyl-sn-glycerol 3-phosphate in the chloroplast. diacylglycerol kinase (18:1(9Z)/18:1(11Z)), chloroplast, encoded by KAJ9525409.1. MetaNetX MNXR97105.
- 1-octadec-9-enoyl-sn-glycerol 3-phosphate + cis-octadec-9-enoyl-[acyl-carrier protein] ((9Z)-n-C18:1) -> acyl carrier protein + 1,2-di-(9Z)-octadecenoyl-sn-glycerol 3-phosphate in the chloroplast. 1-octadec-9-enoyl-sn-glycerol 3-phosphateO-acyltransferase ((9Z)-C18:1) (ACP substrate), no gene assigned. MetaNetX MNXR95573.
- H2O + 1,2-di-(9Z)-octadecenoyl-sn-glycerol 3-phosphate -> 1,2-Diacyl-sn-glycerol (1,2-di-(9Z)-octadecenoyl, 18:1(9Z)/18:1(9Z)) + Phosphate in the chloroplast. phosphatidate phosphatase (18:1(9Z)/18:1(9Z)), chloroplast, encoded by KAJ9528014.1. MetaNetX MNXR102362.
- 1,2-Diacyl-sn-glycerol (1,2-di-(9Z)-octadecenoyl, 18:1(9Z)/18:1(9Z)) + ATP -> ADP + H+ + 1,2-di-(9Z)-octadecenoyl-sn-glycerol 3-phosphate in the chloroplast. diacylglycerol kinase (18:1(9Z)/18:1(9Z)), chloroplast, encoded by KAJ9525409.1. MetaNetX MNXR97106.
- Glycerol 3-phosphate + cis-octadec-11-enoyl-[acyl-carrier protein] ((11Z)-n-C18:1) -> 1-octadec-11-enoyl-sn-glycerol 3-phosphate + acyl carrier protein in the chloroplast. glycerol-3-phosphate acyltransferase ((11Z)-C18:1) (EC 2.3.1.15), encoded by KAJ9513800.1. MetaNetX MNXR99862.
- 1-octadec-11-enoyl-sn-glycerol 3-phosphate + Palmitoyl-ACP (n-C16:0ACP) -> acyl carrier protein + 1-(11Z)-octadecenoyl,2-hexadecanoyl-sn-glycerol 3-phosphate in the chloroplast. 1-octadec-11-enoyl-sn-glycerol 3-phosphate O-acyltransferase (n-C16:0) (ACP substrate), no gene assigned. MetaNetX MNXR95568.
- H2O + 1-(11Z)-octadecenoyl,2-hexadecanoyl-sn-glycerol 3-phosphate -> 1,2-Diacyl-sn-glycerol (1-(11Z)-octadecenoyl,2-hexadecanoyl, 18:1(11Z)/16:0) + Phosphate in the chloroplast. phosphatidate phosphatase (18:1(11Z)/16:0), encoded by KAJ9528014.1. MetaNetX MNXR102357.
- 1,2-Diacyl-sn-glycerol (1-(11Z)-octadecenoyl,2-hexadecanoyl, 18:1(11Z)/16:0) + ATP -> ADP + H+ + 1-(11Z)-octadecenoyl,2-hexadecanoyl-sn-glycerol 3-phosphate in the chloroplast. diacylglycerol kinase (18:1(11Z)/16:0), encoded by KAJ9525409.1. MetaNetX MNXR97101.
- 1,2-Diacyl-sn-glycerol (1-(11Z)-octadecenoyl,2-hexadecanoyl, 18:1(11Z)/16:0) + UDP-6-sulfoquinovose -> H+ + Sulfoquinovosyldiacylglycerol (1-(11Z)-octadecenoyl,2-hexadecanoyl, 18:1(11Z)/16:0) + UDP in the chloroplast. sulfolipid synthase (18:1(11Z)/16:0), encoded by KAJ9516133.1. MetaNetX MNXR104522.
- 1-octadec-11-enoyl-sn-glycerol 3-phosphate + cis-octadec-9-enoyl-[acyl-carrier protein] ((9Z)-n-C18:1) -> acyl carrier protein + 1-(11Z)-octadecenoyl,2-(9Z)-octadecenoyl-sn-glycerol 3-phosphate in the chloroplast. 1-octadec-11-enoyl-sn-glycerol 3-phosphate O-acyltransferase ((9Z)-C18:1) (ACP substrate), no gene assigned. MetaNetX MNXR95569.
- H2O + 1-(11Z)-octadecenoyl,2-(9Z)-octadecenoyl-sn-glycerol 3-phosphate -> 1,2-Diacyl-sn-glycerol (1-(11Z)-octadecenoyl,2-(9Z)-octadecenoyl, 18:1(11Z)/18:1(9Z)) + Phosphate in the chloroplast. phosphatidate phosphatase (18:1(11Z)/18:1(9Z)), chloroplast, encoded by KAJ9528014.1. MetaNetX MNXR102358.
- 1,2-Diacyl-sn-glycerol (1-(11Z)-octadecenoyl,2-(9Z)-octadecenoyl, 18:1(11Z)/18:1(9Z)) + ATP -> ADP + H+ + 1-(11Z)-octadecenoyl,2-(9Z)-octadecenoyl-sn-glycerol 3-phosphate in the chloroplast. diacylglycerol kinase (18:1(11Z)/18:1(9Z)), chloroplast, encoded by KAJ9525409.1. MetaNetX MNXR97102.
- (R)-Glycerate + 2 H+ + Nicotinamide adenine dinucleotide - reduced <-> D-Glyceraldehyde + H2O + Nicotinamide adenine dinucleotide in the cytoplasm. glyceraldehyde oxidoreductase (NAD), no gene assigned.
- D-Glyceraldehyde + H+ + Nicotinamide adenine dinucleotide - reduced <-> Glycerol + Nicotinamide adenine dinucleotide in the cytoplasm. alcohol dehydrogenase (glycerol, NAD) (EC 1.1.1.21, 1.1.1.72), encoded by KAJ9509424.1. Rhea 30027; MetaNetX MNXR95709.
- D-Glyceraldehyde + H+ + Nicotinamide adenine dinucleotide phosphate - reduced <-> Glycerol + Nicotinamide adenine dinucleotide phosphate in the cytoplasm. alcohol dehydrogenase (glycerol, NADP) (EC 1.1.1.2, 1.1.1.21, 1.1.1.372), encoded by KAJ9509424.1. Rhea 23592; MetaNetX MNXR95711.
- ATP + Glycerol -> ADP + Glycerol 3-phosphate + H+ in the cytoplasm. glycerol kinase (EC 2.7.1.30), encoded by KAJ9534956.1. Rhea 21644; MetaNetX MNXR100348.
- Glycerol 3-phosphate + Palmitoyl-CoA (n-C16:0CoA) -> 1-hexadecanoyl-sn-glycerol 3-phosphate + Coenzyme A in the cytoplasm. glycerol-3-phosphate: acyl-coa acyltransferase (16:0) (EC 2.3.1.15), encoded by KAJ9519611.1. MetaNetX MNXR99857.
- 1-hexadecanoyl-sn-glycerol 3-phosphate + (11Z)-octadecenoyl-coa -> Coenzyme A + 1-hexadecanoyl,2-(11Z)-octadecenoyl-sn-glycerol 3-phosphate in the cytoplasm. 1-hexadecanoyl-sn-glycerol 3-phosphate O-acyltransferase ((11Z)-C18:1) (CoA substrate), encoded by KAJ9533689.1. MetaNetX MNXR138025.
- H2O + 1-hexadecanoyl,2-(11Z)-octadecenoyl-sn-glycerol 3-phosphate -> 1,2-Diacyl-sn-glycerol (1-hexadecanoyl,2-(11Z)-octadecenoyl, 16:0/18:1(11Z)) + Phosphate in the cytoplasm. phosphatidate phosphatase (16:0/18:1(11Z)), encoded by KAJ9528014.1. MetaNetX MNXR102351.
- 1,2-Diacyl-sn-glycerol (1-hexadecanoyl,2-(11Z)-octadecenoyl, 16:0/18:1(11Z)) + Palmitoyl-CoA (n-C16:0CoA) -> Coenzyme A + Triacylglycerol (16:0/18:1(11Z)/16:0) in the cytoplasm. acyl-CoA: diacylglycerol acyltransferase (16:0), encoded by KAJ9509101.1. MetaNetX MNXR95320.
- H2O + Triacylglycerol (16:0/18:1(11Z)/16:0) -> 1,2-Diacyl-sn-glycerol (1-hexadecanoyl,2-(11Z)-octadecenoyl, 16:0/18:1(11Z)) + H+ + Hexadecanoate (n-C16:0) in the cytoplasm. triacylglycerol acylhydrolase (16:0/18:1(11Z)/16:0), encoded by KAJ9518621.1. MetaNetX MNXR104665.
- 1,2-Diacyl-sn-glycerol (1-hexadecanoyl,2-(11Z)-octadecenoyl, 16:0/18:1(11Z)) + octadecanoyl-coa -> Coenzyme A + Triacylglycerol (16:0/18:1(11Z)/18:0) in the cytoplasm. acyl-CoA: diacylglycerol acyltransferase (18:0), encoded by KAJ9509101.1. MetaNetX MNXR137998.
- H2O + Triacylglycerol (16:0/18:1(11Z)/18:0) -> 1,2-Diacyl-sn-glycerol (1-hexadecanoyl,2-(11Z)-octadecenoyl, 16:0/18:1(11Z)) + H+ + octadecanoate (n-C18:0) in the cytoplasm. triacylglycerol acylhydrolase (16:0/18:1(11Z)/18:0), encoded by KAJ9518621.1. MetaNetX MNXR104666.
- 1,2-Diacyl-sn-glycerol (1-hexadecanoyl,2-(11Z)-octadecenoyl, 16:0/18:1(11Z)) + (11Z)-octadecenoyl-coa -> Coenzyme A + Triacylglycerol (16:0/18:1(11Z)/18:1(11Z)) in the cytoplasm. acyl-CoA: diacylglycerol acyltransferase (18:1(11Z)), encoded by KAJ9509101.1. MetaNetX MNXR137999.
- H2O + Triacylglycerol (16:0/18:1(11Z)/18:1(11Z)) -> 1,2-Diacyl-sn-glycerol (1-hexadecanoyl,2-(11Z)-octadecenoyl, 16:0/18:1(11Z)) + H+ + octadecenoate (18:1(11Z)) in the cytoplasm. triacylglycerol acylhydrolase (16:0/18:1(11Z)/18:1(11Z)), encoded by KAJ9518621.1. MetaNetX MNXR104667.
- 1,2-Diacyl-sn-glycerol (1-hexadecanoyl,2-(11Z)-octadecenoyl, 16:0/18:1(11Z)) + (9Z)-octadecenoyl-coa -> Coenzyme A + Triacylglycerol (16:0/18:1(11Z)/18:1(9Z)) in the cytoplasm. acyl-CoA: diacylglycerol acyltransferase (18:1(9Z)), encoded by KAJ9509101.1. MetaNetX MNXR95323.
- H2O + Triacylglycerol (16:0/18:1(11Z)/18:1(9Z)) -> 1,2-Diacyl-sn-glycerol (1-hexadecanoyl,2-(11Z)-octadecenoyl, 16:0/18:1(11Z)) + H+ + octadecenoate (18:1(9Z)) in the cytoplasm. triacylglycerol acylhydrolase (16:0/18:1(11Z)/18:1(9Z)), encoded by KAJ9518621.1. MetaNetX MNXR104668.
- 1,2-Diacyl-sn-glycerol (1-hexadecanoyl,2-(11Z)-octadecenoyl, 16:0/18:1(11Z)) + pinolenyl-coa -> Coenzyme A + Triacylglycerol (16:0/18:1(11Z)/18:3(5Z,9Z,12Z)) in the cytoplasm. acyl-CoA: diacylglycerol acyltransferase (18:3(5Z,9Z,12Z)), encoded by KAJ9509101.1. MetaNetX MNXR95324.
- H2O + Triacylglycerol (16:0/18:1(11Z)/18:3(5Z,9Z,12Z)) -> 1,2-Diacyl-sn-glycerol (1-hexadecanoyl,2-(11Z)-octadecenoyl, 16:0/18:1(11Z)) + H+ + pinolenic acid (18:3(5Z,9Z,12Z)) in the cytoplasm. triacylglycerol acylhydrolase (16:0/18:1(11Z)/18:3(5Z,9Z,12Z)), encoded by KAJ9518621.1. MetaNetX MNXR104669.
- 1,2-Diacyl-sn-glycerol (1-hexadecanoyl,2-(11Z)-octadecenoyl, 16:0/18:1(11Z)) + coniferonyl-coa -> Coenzyme A + Triacylglycerol (16:0/18:1(11Z)/18:4(5Z,9Z,12Z,15Z)) in the cytoplasm. acyl-CoA: diacylglycerol acyltransferase (18:4(5Z,9Z,12Z,15Z)), encoded by KAJ9509101.1. MetaNetX MNXR95325.
- H2O + Triacylglycerol (16:0/18:1(11Z)/18:4(5Z,9Z,12Z,15Z)) -> 1,2-Diacyl-sn-glycerol (1-hexadecanoyl,2-(11Z)-octadecenoyl, 16:0/18:1(11Z)) + coniferonic acid (18:4(5Z,9Z,12Z,15Z)) in the cytoplasm. triacylglycerol acylhydrolase (16:0/18:1(11Z)/18:4(5Z,9Z,12Z,15Z)), encoded by KAJ9518621.1. MetaNetX MNXR104670.
- 1,2-Diacyl-sn-glycerol (1-hexadecanoyl,2-(11Z)-octadecenoyl, 16:0/18:1(11Z)) + S-Adenosyl-L-methionine -> 5-Methylthioadenosine + diacylglycerolhomoserine (16:0/18:1(11Z)) + H+ in the cytoplasm. betaine lipid synthase (3-amino-3-carboxypropyltransferase) (16:0/18:1(11Z)), encoded by KAJ9530198.1. MetaNetX MNXR95404.
- 3 S-Adenosyl-L-methionine + diacylglycerolhomoserine (16:0/18:1(11Z)) -> 3 S-Adenosyl-L-homocysteine + diacylglyceryl-N,N,N-trimethylhomoserine (16:0/18:1(11Z)) + 3 H+ in the cytoplasm. betaine lipid synthase (trimethylase) (16:0/18:1(11Z)), encoded by KAJ9518621.1. MetaNetX MNXR104870.
- 1,2-Diacyl-sn-glycerol (1-hexadecanoyl,2-(11Z)-octadecenoyl, 16:0/18:1(11Z)) + H2O -> H+ + 1-monoacylglycerol (16:0) + octadecenoate (18:1(11Z)) in the cytoplasm. 1,2-diacyl-sn-glycerol acylhydrolase (16:0/18:1(11Z)), encoded by KAJ9522581.1. MetaNetX MNXR97083.
- H2O + 1-monoacylglycerol (16:0) -> Glycerol + H+ + Hexadecanoate (n-C16:0) in the cytoplasm. 1-acylglycerol acylhydrolase (16:0), encoded by KAJ9530683.1. MetaNetX MNXR101329.
- ATP + Coenzyme A + octadecenoate (18:1(11Z)) -> AMP + (11Z)-octadecenoyl-coa + Diphosphate in the cytoplasm. long-chain acyl-CoA synthetase (18:1(11Z)), encoded by KAJ9529633.1. MetaNetX MNXR138336.
- 1,2-Diacyl-sn-glycerol (1-hexadecanoyl,2-(9Z)-octadecenoyl, 16:0/18:1(9Z)) + (11Z)-octadecenoyl-coa -> Coenzyme A + Triacylglycerol (16:0/18:1(9Z)/18:1(11Z)) in the cytoplasm. acyl-CoA: diacylglycerol acyltransferase (18:1(11Z)), encoded by KAJ9509101.1. MetaNetX MNXR138001.
- H2O + Triacylglycerol (16:0/18:1(9Z)/18:1(11Z)) -> 1,2-Diacyl-sn-glycerol (1-hexadecanoyl,2-(9Z)-octadecenoyl, 16:0/18:1(9Z)) + H+ + octadecenoate (18:1(11Z)) in the cytoplasm. triacylglycerol acylhydrolase (16:0/18:1(9Z)/18:1(11Z)), encoded by KAJ9518621.1. MetaNetX MNXR104673.
- 1,2-Diacyl-sn-glycerol (1-hexadecanoyl,2-(9Z)-octadecenoyl, 16:0/18:1(9Z)) + Palmitoyl-CoA (n-C16:0CoA) -> Coenzyme A + Triacylglycerol (16:0/18:1(9Z)/16:0) in the cytoplasm. acyl-CoA: diacylglycerol acyltransferase (16:0), encoded by KAJ9509101.1. MetaNetX MNXR95326.
- H2O + Triacylglycerol (16:0/18:1(9Z)/16:0) -> 1,2-Diacyl-sn-glycerol (1-hexadecanoyl,2-(9Z)-octadecenoyl, 16:0/18:1(9Z)) + H+ + Hexadecanoate (n-C16:0) in the cytoplasm. triacylglycerol acylhydrolase (16:0/18:1(9Z)/16:0), encoded by KAJ9518621.1. MetaNetX MNXR104671.
- 1,2-Diacyl-sn-glycerol (1-hexadecanoyl,2-(9Z)-octadecenoyl, 16:0/18:1(9Z)) + octadecanoyl-coa -> Coenzyme A + Triacylglycerol (16:0/18:1(9Z)/18:0) in the cytoplasm. acyl-CoA: diacylglycerol acyltransferase (18:0), encoded by KAJ9509101.1. MetaNetX MNXR138000.
- H2O + Triacylglycerol (16:0/18:1(9Z)/18:0) -> 1,2-Diacyl-sn-glycerol (1-hexadecanoyl,2-(9Z)-octadecenoyl, 16:0/18:1(9Z)) + H+ + octadecanoate (n-C18:0) in the cytoplasm. triacylglycerol acylhydrolase (16:0/18:1(9Z)/18:0), encoded by KAJ9518621.1. MetaNetX MNXR104672.
- 1,2-Diacyl-sn-glycerol (1-hexadecanoyl,2-(9Z)-octadecenoyl, 16:0/18:1(9Z)) + (9Z)-octadecenoyl-coa -> Coenzyme A + Triacylglycerol (16:0/18:1(9Z)/18:1(9Z)) in the cytoplasm. acyl-CoA: diacylglycerol acyltransferase (18:1(9Z)), encoded by KAJ9509101.1. MetaNetX MNXR95329.
- H2O + Triacylglycerol (16:0/18:1(9Z)/18:1(9Z)) -> 1,2-Diacyl-sn-glycerol (1-hexadecanoyl,2-(9Z)-octadecenoyl, 16:0/18:1(9Z)) + H+ + octadecenoate (18:1(9Z)) in the cytoplasm. triacylglycerol acylhydrolase (16:0/18:1(9Z)/18:1(9Z)), encoded by KAJ9518621.1. MetaNetX MNXR104674.
- 1,2-Diacyl-sn-glycerol (1-hexadecanoyl,2-(9Z)-octadecenoyl, 16:0/18:1(9Z)) + pinolenyl-coa -> Coenzyme A + Triacylglycerol (16:0/18:1(9Z)/18:3(5Z,9Z,12Z)) in the cytoplasm. acyl-CoA: diacylglycerol acyltransferase (18:3(5Z,9Z,12Z)), encoded by KAJ9509101.1. MetaNetX MNXR95330.
- H2O + Triacylglycerol (16:0/18:1(9Z)/18:3(5Z,9Z,12Z)) -> 1,2-Diacyl-sn-glycerol (1-hexadecanoyl,2-(9Z)-octadecenoyl, 16:0/18:1(9Z)) + H+ + pinolenic acid (18:3(5Z,9Z,12Z)) in the cytoplasm. triacylglycerol acylhydrolase (16:0/18:1(9Z)/18:3(5Z,9Z,12Z)), encoded by KAJ9518621.1. MetaNetX MNXR104675.
- 1,2-Diacyl-sn-glycerol (1-hexadecanoyl,2-(9Z)-octadecenoyl, 16:0/18:1(9Z)) + coniferonyl-coa -> Coenzyme A + Triacylglycerol (16:0/18:1(9Z)/18:4(5Z,9Z,12Z,15Z)) in the cytoplasm. acyl-CoA: diacylglycerol acyltransferase (18:4(5Z,9Z,12Z,15Z)), encoded by KAJ9509101.1. MetaNetX MNXR95331.
- H2O + Triacylglycerol (16:0/18:1(9Z)/18:4(5Z,9Z,12Z,15Z)) -> 1,2-Diacyl-sn-glycerol (1-hexadecanoyl,2-(9Z)-octadecenoyl, 16:0/18:1(9Z)) + coniferonic acid (18:4(5Z,9Z,12Z,15Z)) in the cytoplasm. triacylglycerol acylhydrolase (16:0/18:1(9Z)/18:4(5Z,9Z,12Z,15Z)), encoded by KAJ9518621.1. MetaNetX MNXR104676.
- 1,2-Diacyl-sn-glycerol (1-hexadecanoyl,2-(9Z)-octadecenoyl, 16:0/18:1(9Z)) + S-Adenosyl-L-methionine -> 5-Methylthioadenosine + diacylglycerolhomoserine (16:0/18:1(9Z)) + H+ in the cytoplasm. betaine lipid synthase (3-amino-3-carboxypropyltransferase) (16:0/18:1(9Z)), encoded by KAJ9530198.1. MetaNetX MNXR95405.
- 3 S-Adenosyl-L-methionine + diacylglycerolhomoserine (16:0/18:1(9Z)) -> 3 S-Adenosyl-L-homocysteine + diacylglyceryl-N,N,N-trimethylhomoserine (16:0/18:1(9Z)) + 3 H+ in the cytoplasm. betaine lipid synthase (trimethylase) (16:0/18:1(9Z)), encoded by KAJ9518621.1. MetaNetX MNXR104871.
- diacylglyceryl-N,N,N-trimethylhomoserine (16:0/18:1(9Z)) + 2 Reduced ferredoxin + 2 H+ + O2 -> diacylglyceryl-N,N,N-trimethylhomoserine (16:0/18:2(9Z,12Z)) + 2 Oxidized ferredoxin + 2 H2O in the cytoplasm. oleate desaturase (16:0/18:2(9Z,12Z)), encoded by KAJ9517723.1. MetaNetX MNXR97333.
- diacylglyceryl-N,N,N-trimethylhomoserine (16:0/18:2(9Z,12Z)) + 2 Reduced ferredoxin + 2 H+ + O2 -> diacylglyceryl-N,N,N-trimethylhomoserine (16:0/18:3(5Z,9Z,12Z)) + 2 Oxidized ferredoxin + 2 H2O in the cytoplasm. delta5 desaturase (16:0/18:3(5Z,9Z,12Z)), encoded by KAJ9517723.1. MetaNetX MNXR97329.
- diacylglyceryl-N,N,N-trimethylhomoserine (16:0/18:3(5Z,9Z,12Z)) + 2 Reduced ferredoxin + 2 H+ + O2 -> diacylglyceryl-N,N,N-trimethylhomoserine (16:0/18:4(5Z,9Z,12Z,15Z)) + 2 Oxidized ferredoxin + 2 H2O in the cytoplasm. linoleate desaturase (16:0/18:4(5Z,9Z,12Z,15Z)), encoded by KAJ9517723.1. MetaNetX MNXR97334.
- 1,2-Diacyl-sn-glycerol (1-hexadecanoyl,2-(9Z)-octadecenoyl, 16:0/18:1(9Z)) + H2O -> H+ + 1-monoacylglycerol (16:0) + octadecenoate (18:1(9Z)) in the cytoplasm. 1,2-diacyl-sn-glycerol acylhydrolase (16:0/18:1(9Z)), encoded by KAJ9522581.1. MetaNetX MNXR97084.
- ATP + Coenzyme A + octadecenoate (18:1(9Z)) -> AMP + (9Z)-octadecenoyl-coa + Diphosphate in the cytoplasm. long-chain acyl-CoA synthetase (18:1(9Z)), encoded by KAJ9529633.1. MetaNetX MNXR99168.
- 1,2-Diacyl-sn-glycerol (1-octadecanoyl,2-(9Z)-octadecenoyl, 18:0/18:1(9Z)) + (9Z)-octadecenoyl-coa -> Coenzyme A + Triacylglycerol (18:0/18:1(9Z)/18:1(9Z)) in the cytoplasm. acyl-CoA: diacylglycerol acyltransferase (18:1(9Z)), encoded by KAJ9509101.1. MetaNetX MNXR95335.
- H2O + Triacylglycerol (18:0/18:1(9Z)/18:1(9Z)) -> 1,2-Diacyl-sn-glycerol (1-octadecanoyl,2-(9Z)-octadecenoyl, 18:0/18:1(9Z)) + H+ + octadecenoate (18:1(9Z)) in the cytoplasm. triacylglycerol acylhydrolase (18:0/18:1(9Z)/18:1(9Z)), encoded by KAJ9518621.1. MetaNetX MNXR104680.
- 1,2-Diacyl-sn-glycerol (1-octadecanoyl,2-(9Z)-octadecenoyl, 18:0/18:1(9Z)) + Palmitoyl-CoA (n-C16:0CoA) -> Coenzyme A + Triacylglycerol (18:0/18:1(9Z)/16:0) in the cytoplasm. acyl-CoA: diacylglycerol acyltransferase (16:0), encoded by KAJ9509101.1. MetaNetX MNXR95332.
- H2O + Triacylglycerol (18:0/18:1(9Z)/16:0) -> 1,2-Diacyl-sn-glycerol (1-octadecanoyl,2-(9Z)-octadecenoyl, 18:0/18:1(9Z)) + H+ + Hexadecanoate (n-C16:0) in the cytoplasm. triacylglycerol acylhydrolase (18:0/18:1(9Z)/16:0), encoded by KAJ9518621.1. MetaNetX MNXR104677.
- 1,2-Diacyl-sn-glycerol (1-octadecanoyl,2-(9Z)-octadecenoyl, 18:0/18:1(9Z)) + octadecanoyl-coa -> Coenzyme A + Triacylglycerol (18:0/18:1(9Z)/18:0) in the cytoplasm. acyl-CoA: diacylglycerol acyltransferase (18:0), encoded by KAJ9509101.1. MetaNetX MNXR138002.
- H2O + Triacylglycerol (18:0/18:1(9Z)/18:0) -> 1,2-Diacyl-sn-glycerol (1-octadecanoyl,2-(9Z)-octadecenoyl, 18:0/18:1(9Z)) + H+ + octadecanoate (n-C18:0) in the cytoplasm. triacylglycerol acylhydrolase (18:0/18:1(9Z)/18:0), encoded by KAJ9518621.1. MetaNetX MNXR104678.
- 1,2-Diacyl-sn-glycerol (1-octadecanoyl,2-(9Z)-octadecenoyl, 18:0/18:1(9Z)) + (11Z)-octadecenoyl-coa -> Coenzyme A + Triacylglycerol (18:0/18:1(9Z)/18:1(11Z)) in the cytoplasm. acyl-CoA: diacylglycerol acyltransferase (18:1(11Z)), encoded by KAJ9509101.1. MetaNetX MNXR138003.
- H2O + Triacylglycerol (18:0/18:1(9Z)/18:1(11Z)) -> 1,2-Diacyl-sn-glycerol (1-octadecanoyl,2-(9Z)-octadecenoyl, 18:0/18:1(9Z)) + H+ + octadecenoate (18:1(11Z)) in the cytoplasm. triacylglycerol acylhydrolase (18:0/18:1(9Z)/18:1(11Z)), encoded by KAJ9518621.1. MetaNetX MNXR104679.
- 1,2-Diacyl-sn-glycerol (1-octadecanoyl,2-(9Z)-octadecenoyl, 18:0/18:1(9Z)) + pinolenyl-coa -> Coenzyme A + Triacylglycerol (18:0/18:1(9Z)/18:3(5Z,9Z,12Z)) in the cytoplasm. acyl-CoA: diacylglycerol acyltransferase (18:3(5Z,9Z,12Z)), encoded by KAJ9509101.1. MetaNetX MNXR95336.
- H2O + Triacylglycerol (18:0/18:1(9Z)/18:3(5Z,9Z,12Z)) -> 1,2-Diacyl-sn-glycerol (1-octadecanoyl,2-(9Z)-octadecenoyl, 18:0/18:1(9Z)) + H+ + pinolenic acid (18:3(5Z,9Z,12Z)) in the cytoplasm. triacylglycerol acylhydrolase (18:0/18:1(9Z)/18:3(5Z,9Z,12Z)), encoded by KAJ9518621.1. MetaNetX MNXR104681.
- 1,2-Diacyl-sn-glycerol (1-octadecanoyl,2-(9Z)-octadecenoyl, 18:0/18:1(9Z)) + coniferonyl-coa -> Coenzyme A + Triacylglycerol (18:0/18:1(9Z)/18:4(5Z,9Z,12Z,15Z)) in the cytoplasm. acyl-CoA: diacylglycerol acyltransferase (18:4(5Z,9Z,12Z,15Z)), encoded by KAJ9509101.1. MetaNetX MNXR95337.
- H2O + Triacylglycerol (18:0/18:1(9Z)/18:4(5Z,9Z,12Z,15Z)) -> 1,2-Diacyl-sn-glycerol (1-octadecanoyl,2-(9Z)-octadecenoyl, 18:0/18:1(9Z)) + coniferonic acid (18:4(5Z,9Z,12Z,15Z)) in the cytoplasm. triacylglycerol acylhydrolase (18:0/18:1(9Z)/18:4(5Z,9Z,12Z,15Z)), encoded by KAJ9518621.1. MetaNetX MNXR104682.
- 1,2-Diacyl-sn-glycerol (1-octadecanoyl,2-(9Z)-octadecenoyl, 18:0/18:1(9Z)) + H2O -> H+ + 1-monoacylglycerol (18:0) + octadecenoate (18:1(9Z)) in the cytoplasm. 1,2-diacyl-sn-glycerol acylhydrolase (18:0/18:1(9Z)), encoded by KAJ9522581.1. MetaNetX MNXR97085.
- H2O + 1-monoacylglycerol (18:0) -> Glycerol + H+ + octadecanoate (n-C18:0) in the cytoplasm. 1-acylglycerol acylhydrolase (18:0), encoded by KAJ9530683.1. MetaNetX MNXR101330.
- ATP + Coenzyme A + octadecanoate (n-C18:0) -> AMP + octadecanoyl-coa + Diphosphate in the cytoplasm. long-chain acyl-CoA synthetase (18:0) (EC 6.2.1.3), encoded by KAJ9529633.1. Rhea 33615; MetaNetX MNXR99164.
- 1,2-Diacyl-sn-glycerol (1,2-di-(11Z)-octadecenoyl, 18:1(11Z)/18:1(11Z)) + octadecanoyl-coa -> Coenzyme A + Triacylglycerol (18:1(11Z)/18:1(11Z)/18:0) in the cytoplasm. acyl-CoA: diacylglycerol acyltransferase (18:0), encoded by KAJ9509101.1. MetaNetX MNXR138004.
- H2O + Triacylglycerol (18:1(11Z)/18:1(11Z)/18:0) -> 1,2-Diacyl-sn-glycerol (1,2-di-(11Z)-octadecenoyl, 18:1(11Z)/18:1(11Z)) + H+ + octadecanoate (n-C18:0) in the cytoplasm. triacylglycerol acylhydrolase (18:1(11Z)/18:1(11Z)/18:0), encoded by KAJ9518621.1. MetaNetX MNXR104684.
- 1,2-Diacyl-sn-glycerol (1,2-di-(11Z)-octadecenoyl, 18:1(11Z)/18:1(11Z)) + Palmitoyl-CoA (n-C16:0CoA) -> Coenzyme A + Triacylglycerol (18:1(11Z)/18:1(11Z)/16:0) in the cytoplasm. acyl-CoA: diacylglycerol acyltransferase (16:0), encoded by KAJ9509101.1. MetaNetX MNXR95338.
- H2O + Triacylglycerol (18:1(11Z)/18:1(11Z)/16:0) -> 1,2-Diacyl-sn-glycerol (1,2-di-(11Z)-octadecenoyl, 18:1(11Z)/18:1(11Z)) + H+ + Hexadecanoate (n-C16:0) in the cytoplasm. triacylglycerol acylhydrolase (18:1(11Z)/18:1(11Z)/16:0), encoded by KAJ9518621.1. MetaNetX MNXR104683.
- 1,2-Diacyl-sn-glycerol (1,2-di-(11Z)-octadecenoyl, 18:1(11Z)/18:1(11Z)) + (11Z)-octadecenoyl-coa -> Coenzyme A + Triacylglycerol (18:1(11Z)/18:1(11Z)/18:1(11Z)) in the cytoplasm. acyl-CoA: diacylglycerol acyltransferase (18:1(11Z)), encoded by KAJ9509101.1. MetaNetX MNXR138005.
- H2O + Triacylglycerol (18:1(11Z)/18:1(11Z)/18:1(11Z)) -> 1,2-Diacyl-sn-glycerol (1,2-di-(11Z)-octadecenoyl, 18:1(11Z)/18:1(11Z)) + H+ + octadecenoate (18:1(11Z)) in the cytoplasm. triacylglycerol acylhydrolase (18:1(11Z)/18:1(11Z)/18:1(11Z)), encoded by KAJ9518621.1. MetaNetX MNXR104685.
- 1,2-Diacyl-sn-glycerol (1,2-di-(11Z)-octadecenoyl, 18:1(11Z)/18:1(11Z)) + (9Z)-octadecenoyl-coa -> Coenzyme A + Triacylglycerol (18:1(11Z)/18:1(11Z)/18:1(9Z)) in the cytoplasm. acyl-CoA: diacylglycerol acyltransferase (18:1(9Z)), encoded by KAJ9509101.1. MetaNetX MNXR95341.
- H2O + Triacylglycerol (18:1(11Z)/18:1(11Z)/18:1(9Z)) -> 1,2-Diacyl-sn-glycerol (1,2-di-(11Z)-octadecenoyl, 18:1(11Z)/18:1(11Z)) + H+ + octadecenoate (18:1(9Z)) in the cytoplasm. triacylglycerol acylhydrolase (18:1(11Z)/18:1(11Z)/18:1(9Z)), encoded by KAJ9518621.1. MetaNetX MNXR104686.
- 1,2-Diacyl-sn-glycerol (1,2-di-(11Z)-octadecenoyl, 18:1(11Z)/18:1(11Z)) + pinolenyl-coa -> Coenzyme A + Triacylglycerol (18:1(11Z)/18:1(11Z)/18:3(5Z,9Z,12Z)) in the cytoplasm. acyl-CoA: diacylglycerol acyltransferase (18:3(5Z,9Z,12Z)), encoded by KAJ9509101.1. MetaNetX MNXR95342.
- H2O + Triacylglycerol (18:1(11Z)/18:1(11Z)/18:3(5Z,9Z,12Z)) -> 1,2-Diacyl-sn-glycerol (1,2-di-(11Z)-octadecenoyl, 18:1(11Z)/18:1(11Z)) + H+ + pinolenic acid (18:3(5Z,9Z,12Z)) in the cytoplasm. triacylglycerol acylhydrolase (18:1(11Z)/18:1(11Z)/18:3(5Z,9Z,12Z)), encoded by KAJ9518621.1. MetaNetX MNXR104687.
- 1,2-Diacyl-sn-glycerol (1,2-di-(11Z)-octadecenoyl, 18:1(11Z)/18:1(11Z)) + coniferonyl-coa -> Coenzyme A + Triacylglycerol (18:1(11Z)/18:1(11Z)/18:4(5Z,9Z,12Z,15Z)) in the cytoplasm. acyl-CoA: diacylglycerol acyltransferase (18:4(5Z,9Z,12Z,15Z)), encoded by KAJ9509101.1. MetaNetX MNXR95343.
- H2O + Triacylglycerol (18:1(11Z)/18:1(11Z)/18:4(5Z,9Z,12Z,15Z)) -> 1,2-Diacyl-sn-glycerol (1,2-di-(11Z)-octadecenoyl, 18:1(11Z)/18:1(11Z)) + coniferonic acid (18:4(5Z,9Z,12Z,15Z)) in the cytoplasm. triacylglycerol acylhydrolase (18:1(11Z)/18:1(11Z)/18:4(5Z,9Z,12Z,15Z)), encoded by KAJ9518621.1. MetaNetX MNXR104688.
- 1,2-Diacyl-sn-glycerol (1,2-di-(11Z)-octadecenoyl, 18:1(11Z)/18:1(11Z)) + S-Adenosyl-L-methionine -> 5-Methylthioadenosine + diacylglycerolhomoserine (18:1(11Z)/18:1(11Z)) + H+ in the cytoplasm. betaine lipid synthase (3-amino-3-carboxypropyltransferase) (18:1(11Z)/18:1(11Z)), encoded by KAJ9530198.1. MetaNetX MNXR95406.
- 3 S-Adenosyl-L-methionine + diacylglycerolhomoserine (18:1(11Z)/18:1(11Z)) -> 3 S-Adenosyl-L-homocysteine + diacylglyceryl-N,N,N-trimethylhomoserine (18:1(11Z)/18:1(11Z)) + 3 H+ in the cytoplasm. betaine lipid synthase (trimethylase) (18:1(11Z)/18:1(11Z)), encoded by KAJ9518621.1. MetaNetX MNXR104872.

Subsystem: G_Glycerolipid metabolism